One subsystem of EMBL GEMs Treponema socranskii subsp paredis ATCC 35535, a genome-scale metabolic model of Treponema socranskii subsp paredis ATCC 35535: 10 reactions and 6 genes.
The model file names no subsystems; reactions are grouped by the subsystem or pathway that their identifiers have in BiGG, VMH, KEGG or MetaCyc, so a group may be only a fragment of its pathway.

- L-Arginine + H2O => Urea + L Ornithine in the cytosol. Arginase (EC 3.5.3.1), encoded by WP_016520962.1.
- Carbamoyl phosphate + L Ornithine <=> L-Citrulline + H+ + Phosphate in the cytosol. Ornithine carbamoyltransferase (EC 2.1.3.3), no gene assigned.
- N2-Acetyl-L-ornithine + L-Glutamate <=> N-Acetyl-L-glutamate + L Ornithine in the cytosol. Ornithine transacetylase (EC 2.3.1.35), encoded by WP_040770263.1.
- L-Glutamine + 5-[(5-phospho-1-deoxyribulos-1-ylamino)methylideneamino]-1-(5-phosphoribosyl)imidazole-4-carboxamide => 5-Amino-1-(5-Phospho-D-ribosyl)imidazole-4-carboxamide + D-erythro-1-(Imidazol-4-yl)glycerol 3-phosphate + L-Glutamate + 2 H+ in the cytosol. Imidazole glycerol 3 phosphate synthase (EC 2.4.2.-, 4.1.3.-, 4.3.2.), encoded by WP_016519773.1.
- L-Glutamate + 3-(Imidazol-4-yl)-2-oxopropyl phosphate => 2-Oxoglutarate + H+ + L-Histidinol phosphate in the cytosol. Histidinol phosphate transaminase (EC 2.6.1.9), encoded by WP_016519774.1.
- H2O + 4-Imidazolone-5-propanoate => N-Formimidoyl-L-glutamate in the cytosol. Imidazolonepropionase (EC 3.5.2, 3.5.2.7), no gene assigned.
- H+ + H2O + 1-(5-Phosphoribosyl)-AMP => 1-(5-Phosphoribosyl)-5-[(5-phosphoribosylamino)methylideneamino]imidazole-4-carboxamide in the cytosol. Phosphoribosyl AMP cyclohydrolase (EC 3.5.4.19), encoded by WP_016520645.1.
- H2O + S-Ribosyl-L-homocysteine => L-Homocysteine + D-Ribose in the cytosol. 5 deoxyribos 5 ylhomocysteinase (EC 4.4.1.21), no gene assigned.
- Reduced thioredoxin + L methionine R oxide => H2O + L-Methionine + Oxidized thioredoxin in the cytosol. L methionine R oxide reductase  trdrd, encoded by WP_040769762.1.
- Hydrogen peroxide + L-Methionine => H2O + L methionine R oxide in the cytosol. L methionine R oxide  H2O2, encoded by WP_040769762.1.

Subsystem: Amino acids and related molecules